# Cardiolipin Biosynthesis CL(i-12:0/i-16:0/a-21:0/i-14:0) (SMP0052435, PW053343)

Organism: Homo sapiens
Category: Disease

## Description
Cardiolipin (CL) is an important component of the inner mitochondrial membrane where it constitutes about 20% of the total lipid composition. It is essential for the optimal function of numerous enzymes that are involved in mitochondrial energy metabolism. (Wikipedia) Cardiolipin biosynthesis occurs mainly in the mitochondria, but there also exists an alternative synthesis route for CDP-diacylglycerol that takes place in the endoplasmic reticulum. This second route may supplement this pathway. All membrane-localized enzymes are coloured dark green in the image. First, dihydroxyacetone phosphate (or glycerone phosphate) from glycolysis is used by the cytosolic enzyme glycerol-3-phosphate dehydrogenase [NAD(+)] to synthesize sn-glycerol 3-phosphate. Second, the mitochondrial outer membrane enzyme glycerol-3-phosphate acyltransferase esterifies an acyl-group to the sn-1 position of sn-glycerol 3-phosphate to form 1-acyl-sn-glycerol 3-phosphate (lysophosphatidic acid or LPA). Third, the enzyme 1-acyl-sn-glycerol-3-phosphate acyltransferase converts LPA into phosphatidic acid (PA or 1,2-diacyl-sn-glycerol 3-phosphate) by esterifying an acyl-group to the sn-2 position of the glycerol backbone. PA is then transferred to the inner mitochondrial membrane to continue cardiolipin synthesis. Fourth, magnesium-dependent phosphatidate cytidylyltransferase catalyzes the conversion of PA into CDP-diacylglycerol. Fifth, CDP-diacylglycerol--glycerol-3-phosphate 3-phosphatidyltransferase synthesizes phosphatidylglycerophosphate (PGP). Sixth, phosphatidylglycerophosphatase and protein-tyrosine phosphatase dephosphorylates PGP to form phosphatidylglycerol (PG). Last, cardiolipin synthase catalyzes the synthesis of cardiolipin by transferring a phosphatidyl group from a second CDP-diacylglycerol to PG. It requires a divalent metal cation cofactor. Newly synthesized cardiolipins undergo remodeling, a process carried out by the enzyme tafazzin. A mutated tafazzin gene disrupts this post-synthetic remodeling and causes Barth syndrome (BTHS), an X-linked human disease (PMID: 16973164). BTHS patients seem to lack acyl specificity and consequently, many potential cardiolipin species can exist (PMID: 16226238).

## Reactions and transport
1. NADH + Dihydroxyacetone phosphate + Hydrogen Ion => NAD + Glycerol 3-phosphate; catalyst: Glycerol-3-phosphate dehydrogenase [NAD(+)], cytoplasmic (GPD1)
2. Isododecanoyl-CoA + Glycerol 3-phosphate => Coenzyme A + LPA(i-12:0/0:0); catalyst: Glycerol-3-phosphate acyltransferase 1, mitochondrial (GPAM)
3. LPA(i-12:0/0:0) + Isohexadecanoyl-CoA => Coenzyme A + PA(i-12:0/i-16:0); catalyst: 1-acyl-sn-glycerol-3-phosphate acyltransferase epsilon (AGPAT5)
4. Cytidine triphosphate + PA(i-12:0/i-16:0) => CDP-DG(i-12:0/i-16:0) + Pyrophosphate; catalyst: Phosphatidate cytidylyltransferase 2 (CDS2); EC 2.7.7.41
5. CDP-DG(i-12:0/i-16:0) + Glycerol 3-phosphate => Cytidine monophosphate + PGP(i-12:0/i-16:0); catalyst: CDP-diacylglycerol--glycerol-3-phosphate 3-phosphatidyltransferase, mitochondrial (PGS1); EC 2.7.8.5
6. Water + PGP(i-12:0/i-16:0) => PG(i-12:0/i-16:0) + Phosphate; catalyst: Phosphatidylglycerophosphatase and protein-tyrosine phosphatase 1 (PTPMT1)
7. CDP-DG(a-21:0/i-14:0) + PG(i-12:0/i-16:0) => CL(i-12:0/i-16:0/a-21:0/i-14:0) + Cytidine monophosphate; catalyst: Cardiolipin synthase (CRLS1)

## Linked pathways
Glycolysis via Dihydroxyacetone phosphate

## Proteins
Phosphatidate cytidylyltransferase 2 (CDS2, O95674); Cardiolipin synthase (CRLS1, Q9UJA2); CDP-diacylglycerol--glycerol-3-phosphate 3-phosphatidyltransferase, mitochondrial (PGS1, Q32NB8); Glycerol-3-phosphate acyltransferase 1, mitochondrial (GPAM, Q9HCL2); Glycerol-3-phosphate dehydrogenase [NAD(+)], cytoplasmic (GPD1, P21695); Phosphatidylglycerophosphatase and protein-tyrosine phosphatase 1 (PTPMT1, Q8WUK0); 1-acyl-sn-glycerol-3-phosphate acyltransferase epsilon (AGPAT5, Q9NUQ2)

## Metabolites
CDP-DG(a-21:0/i-14:0); CDP-DG(i-12:0/i-16:0); CL(i-12:0/i-16:0/a-21:0/i-14:0); Coenzyme A; Cytidine monophosphate; Cytidine triphosphate; Dihydroxyacetone phosphate; Glycerol 3-phosphate; Hydrogen Ion; Isododecanoyl-CoA; Isohexadecanoyl-CoA; LPA(i-12:0/0:0); NAD; NADH; PA(i-12:0/i-16:0); PG(i-12:0/i-16:0); PGP(i-12:0/i-16:0); Phosphate; Pyrophosphate; Water

## References
PMID 16678169, PMID 21173190, PMID 22409430, PMID 18238778, PMID 16460752, PMID 24549054, PMID 7772607, PMID 14702039, PMID 17974005